Organism: Homo sapiens
Category: Metabolic

## Steps
1. NADH + Dihydroxyacetone phosphate + Hydrogen Ion => NAD + Glycerol 3-phosphate; enzyme: Glycerol-3-phosphate dehydrogenase [NAD(+)], cytoplasmic (GPD1)
2. Palmityl-CoA + Glycerol 3-phosphate => Coenzyme A + LPA(16:0/0:0); enzyme: Glycerol-3-phosphate acyltransferase 1, mitochondrial (GPAM)
3. Clupanodonoyl-CoA + LPA(16:0/0:0) => Coenzyme A + PA(16:0/22:5(7Z,10Z,13Z,16Z,19Z)); enzyme: 1-acyl-sn-glycerol-3-phosphate acyltransferase alpha (AGPAT1)
4. PA(16:0/22:5(7Z,10Z,13Z,16Z,19Z)) + Water => DG(16:0/22:5(7Z,10Z,13Z,16Z,19Z)/0:0) + Phosphate; enzyme: Phosphatidate phosphatase LPIN1 (LPIN1)
5. Dihomo-gamma-Linolenoyl-CoA + DG(16:0/22:5(7Z,10Z,13Z,16Z,19Z)/0:0) => Coenzyme A + TG(16:0/22:5(7Z,10Z,13Z,16Z,19Z)/20:3(8Z,11Z,14Z)); enzyme: Diacylglycerol O-acyltransferase 1 (DGAT1)

## Linked pathways
Glycolysis via Dihydroxyacetone phosphate

## Proteins
Glycerol-3-phosphate acyltransferase 1, mitochondrial (GPAM, Q9HCL2); Glycerol-3-phosphate dehydrogenase [NAD(+)], cytoplasmic (GPD1, P21695); 1-acyl-sn-glycerol-3-phosphate acyltransferase alpha (AGPAT1, Q99943); Diacylglycerol O-acyltransferase 1 (DGAT1, O75907); Phosphatidate phosphatase LPIN1 (LPIN1, Q14693)

## Metabolites
Clupanodonoyl-CoA; Coenzyme A; DG(16:0/22:5(7Z,10Z,13Z,16Z,19Z)/0:0); Dihomo-gamma-Linolenoyl-CoA; Dihydroxyacetone phosphate; Glycerol 3-phosphate; Hydrogen Ion; LPA(16:0/0:0); NAD; NADH; PA(16:0/22:5(7Z,10Z,13Z,16Z,19Z)); Palmityl-CoA; Phosphate; TG(16:0/22:5(7Z,10Z,13Z,16Z,19Z)/20:3(8Z,11Z,14Z)); Water

## Summary
A triglyceride (TG, triacylglycerol, TAG, or triacylglyceride) is an ester derived from glycerol and three fatty acids. Triglycerides are the main constituents of body fat in humans and other animals, as well as vegetable fat. They are also present in the blood to enable the bidirectional transference of adipose fat and blood glucose from the liver, and are a major component of human skin oils. (Wikipedia) De novo biosynthesis of triglycerides is also known as the phosphatidic acid pathway, and it is mainly associated with the liver and adipose tissue. All membrane-localized enzymes are coloured dark green in the image. First, dihydroxyacetone phosphate (or glycerone phosphate) from glycolysis is used by the cytosolic enzyme glycerol-3-phosphate dehydrogenase [NAD(+)] to synthesize sn-glycerol 3-phosphate. Second, the mitochondrial outer membrane enzyme glycerol-3-phosphate acyltransferase esterifies an acyl-group to the sn-1 position of sn-glycerol 3-phosphate to form 1-acyl-sn-glycerol 3-phosphate (lysophosphatidic acid or LPA). The next three steps are localized to the endoplasmic reticulum membrane. The enzyme 1-acyl-sn-glycerol-3-phosphate acyltransferase converts LPA into phosphatidic acid (1,2-diacyl-sn-glycerol 3-phosphate) by esterifying an acyl-group to the sn-2 position of the glycerol backbone. Next, magnesium-dependent phosphatidate phosphatase catalyzes the conversion of phosphatidic acid into diacylglycerol. Last, the enzyme diacylglycerol O-acyltransferase synthesizes triacylglycerol from diacylglycerol and a fatty acyl-CoA.

## References
PMID 18238778, PMID 21873652, PMID 16214399, PMID 8944226, PMID 24549054, PMID 7772607, PMID 14702039, PMID 17974005

Pathway: De Novo Triacylglycerol Biosynthesis TG(16:0/22:5(7Z,10Z,13Z,16Z,19Z)/20:3(8Z,11Z,14Z)) (SMP0032830, PW033730)